One subsystem of C_acetobutylicum (DriesClose/Validation-PaRMMoSaHN), a genome-scale metabolic model of an organism or community that the file does not name: 5 reactions and 3 genes.

reaction | equation | compartment | EC | gene rule | PMID
(S)-malate:NAD+ oxidoreductase (decarboxylating) | NAD + L-Malate => CO2 + Pyruvate + NADH | cytosol | 1.1.1.38 | BCPNCO_08235 or BCPNCO_08270 | -
oxaloacetate carboxy-lyase (pyruvate-forming) | H+ + Oxaloacetate => CO2 + Pyruvate | cytosol | 1.1.1.38 | BCPNCO_13535 or BCPNCO_08235 | -
Acetate:CoA ligase (AMP-forming) | ATP + CoA + Acetate => PPi + H+ + AMP + Acetyl-CoA | cytosol | 6.2.1.1 | - | -
ATP:acetate adenylyltransferase | ATP + Acetate => PPi + Acetyl adenylate | cytosol | 6.2.1.1 | - | -
acetyl adenylate:CoA acetyltransferase | CoA + Acetyl adenylate => H+ + AMP + Acetyl-CoA | cytosol | 6.2.1.1 | - | -

Genes: BCPNCO_08235, BCPNCO_08270, BCPNCO_13535

Subsystem: chitin degradation to ethanol